One subsystem of AGORA2 Acinetobacter baumannii ABNIH25, a genome-scale metabolic model of Acinetobacter baumannii ABNIH25, version 2.01: 10 reactions and 9 genes.

1. Erythrose 4-phosphate dehydrogenase, EC 1.2.1.72
   D-Erythrose 4-phosphate + H2O + NAD+ <=> 4-Phospho-D-erythronate + 2 H+ + NADH  (cytosol)
   Genes: 1224165.3.3275.peg

2. Erythronate 4-phosphate (4per) dehydrogenase, EC 1.1.1.290
   4-Phospho-D-erythronate + NAD+ <=> H+ + NADH + 2-Oxo-3-hydroxy-4-phosphobutanoate  (cytosol)
   Genes: 1224165.3.200_4.peg or 1224165.3.3361_3.peg

3. O-Phospho-4-hydroxy-L-threonine:2-oxoglutarate aminotransferase, EC 2.6.1.52
   L-glutamate + 2-Oxo-3-hydroxy-4-phosphobutanoate <=> 2-Oxoglutarate + O-Phospho-4-hydroxy-L-threonine  (cytosol)
   Genes: 1224165.3.3385.peg

4. 4-Hydroxy-L-threonine synthase, EC 4.2.3.1
   H2O + O-Phospho-4-hydroxy-L-threonine => 4-Hydroxy-L-threonine + phosphate  (cytosol)
   Genes: ABNIH25_RS32460

5. NAD-dependent threonine 4-phosphate dehydrogenase, EC 1.1.1.262
   NAD+ + O-Phospho-4-hydroxy-L-threonine <=> 2-Amino-3-oxo-4-phosphonooxybutyrate + H+ + NADH  (cytosol)
   Genes: 1224165.3.1951_6.peg

6. pyridoxine 5-phosphate synthase, EC 2.6.99.2
   3-Amino-2-oxopropyl phosphate + 1-deoxy-D-xylulose 5-phosphate => 2 H2O + H+ + Pyridoxine 5-phosphate + phosphate  (cytosol)
   Genes: 1224165.3.3454.peg

7. Pyridoxine 5-Phosphate Oxidase, EC 1.4.3.5
   O2 + Pyridoxine 5-phosphate => Hydrogen peroxide + Pyridoxal 5-phosphate  (cytosol)
   Genes: 1224165.3.2167.peg

8. pyridoxine 5-phosphate oxidase (anaerboic, EC 1.4.3.5
   NAD+ + Pyridoxine 5-phosphate => H+ + NADH + Pyridoxal 5-phosphate  (cytosol)

9. Pyridoxine biosynthesis glutamine amidotransferase, EC 2.4.2.-
   Glyceraldehyde 3-phosphate + L-glutamine + D-ribulose 5-phosphate(2-) => L-glutamate + 3 H2O + H+ + phosphate + Pyridoxal 5-phosphate  (cytosol)

10. Pyridoxamine 5-Phosphate Oxidase, EC 1.4.3.5
   H2O + O2 + Pyridoxamine 5-phosphate => Hydrogen peroxide + Ammonium + Pyridoxal 5-phosphate  (cytosol)
   Genes: ABNIH25_RS30370

Subsystem: Vitamin B6 metabolism